One subsystem of Path2Models BMID000000141204, a genome-scale metabolic model of Staphylococcus epidermidis (strain ATCC 35984 / RP62A): 1 reaction and 1 gene.
The model assigns no subsystems; reactions are grouped by the KEGG pathway of their KEGG reaction, so a group may be only a fragment of its pathway. Arrows are two-way because the pipeline did not curate directions.

- Dimethylallyl diphosphate + polynucleotide ⇌ diphosphate(3-) + tRNA containing 6-isopentenyladenosine in the intracellular. delta2-isopentenyl-diphosphate:tRNA isopentenyltransferase (EC 2.5.1.75, 2.5.1.8), encoded by SERP0870.

Subsystem: Zeatin biosynthesis